Pathway: Biosynthesis of amino acids - Tunturiibacter empetritectus
KEGG pathway temp01230
Organism: Tunturiibacter empetritectus (Prokaryotes > Bacteria > Acidobacteriota > Tunturiibacter)
Projected from a reference pathway through KEGG orthologs, so not all of it need apply to this organism.
Only part of this genome's gene assignments is listed here.
Class: Pathway map

## Valine/isoleucine biosynthesis, pyruvate => valine / 2-oxobutanoate => isoleucine (module M00019, complete in this genome)
1. Pyruvate => (S)-2-Acetolactate. (S)-2-Acetolactate + CO2 <=> 2 Pyruvate (R00226, EC 2.2.1.6). Catalysed by acetolactate synthase I/II/III large subunit: ilvB (RBB75_00715); acetolactate synthase I/III small subunit: ilvN (RBB75_00730).
2. (S)-2-Acetolactate <=> 3-Hydroxy-3-methyl-2-oxobutanoic acid (R05071, EC 1.1.1.86). Catalysed by ketol-acid reductoisomerase: ilvC (RBB75_00745).
3. 3-Hydroxy-3-methyl-2-oxobutanoic acid => (R)-2,3-Dihydroxy-3-methylbutanoate. (R)-2,3-Dihydroxy-3-methylbutanoate + NADP+ <=> 3-Hydroxy-3-methyl-2-oxobutanoic acid + NADPH + H+ (R04440, EC 1.1.1.86). Catalysed by ketol-acid reductoisomerase: ilvC.
  Alternative to steps 2-3: (S)-2-Acetolactate => (R)-2,3-Dihydroxy-3-methylbutanoate. (R)-2,3-Dihydroxy-3-methylbutanoate + NADP+ <=> (S)-2-Acetolactate + NADPH + H+ (R04439, EC 1.1.1.86). Catalysed by ketol-acid reductoisomerase: ilvC.
4. (R)-2,3-Dihydroxy-3-methylbutanoate => 3-Methyl-2-oxobutanoic acid. (R)-2,3-Dihydroxy-3-methylbutanoate <=> 3-Methyl-2-oxobutanoic acid + H2O (R04441, EC 4.2.1.9). Catalysed by dihydroxy-acid dehydratase: ilvD (RBB75_00710).
5. 3-Methyl-2-oxobutanoic acid <=> L-Valine. L-Valine + 2-Oxoglutarate <=> 3-Methyl-2-oxobutanoic acid + L-Glutamate (R01214, EC 2.6.1.42). Catalysed by branched-chain amino acid aminotransferase: RBB75_03685.
6. New starting compound: 2-Oxobutanoate => (S)-2-Aceto-2-hydroxybutanoate. Pyruvate + 2-Oxobutanoate <=> (S)-2-Aceto-2-hydroxybutanoate + CO2 (R08648, EC 2.2.1.6). Catalysed by acetolactate synthase I/II/III large subunit: ilvB; acetolactate synthase I/III small subunit: ilvN.
7. (S)-2-Aceto-2-hydroxybutanoate <=> (R)-3-Hydroxy-3-methyl-2-oxopentanoate (R05069, EC 1.1.1.86). Catalysed by ketol-acid reductoisomerase: ilvC.
8. (R)-3-Hydroxy-3-methyl-2-oxopentanoate => (R)-2,3-Dihydroxy-3-methylpentanoate. (R)-2,3-Dihydroxy-3-methylpentanoate + NADP+ <=> (R)-3-Hydroxy-3-methyl-2-oxopentanoate + NADPH + H+ (R05068, EC 1.1.1.86). Catalysed by ketol-acid reductoisomerase: ilvC.
9. (R)-2,3-Dihydroxy-3-methylpentanoate => (S)-3-Methyl-2-oxopentanoic acid. (R)-2,3-Dihydroxy-3-methylpentanoate <=> (S)-3-Methyl-2-oxopentanoic acid + H2O (R05070, EC 4.2.1.9). Catalysed by dihydroxy-acid dehydratase: ilvD.
10. (S)-3-Methyl-2-oxopentanoic acid <=> L-Isoleucine. L-Isoleucine + 2-Oxoglutarate <=> (S)-3-Methyl-2-oxopentanoic acid + L-Glutamate (R02199, EC 2.6.1.42). Catalysed by branched-chain amino acid aminotransferase: RBB75_03685.

## Ornithine biosynthesis, glutamate => ornithine (module M00028, complete in this genome)
1. L-Glutamate => N-Acetyl-L-glutamate. Acetyl-CoA + L-Glutamate <=> CoA + N-Acetyl-L-glutamate (R00259, EC 2.3.1.1). Catalysed by glutamate N-acetyltransferase / amino-acid N-acetyltransferase: argJ (RBB75_19495).
2. N-Acetyl-L-glutamate => N-Acetyl-L-glutamate 5-phosphate. ATP + N-Acetyl-L-glutamate <=> ADP + N-Acetyl-L-glutamate 5-phosphate (R02649, EC 2.7.2.8). Catalysed by acetylglutamate kinase: argB (RBB75_16605).
3. N-Acetyl-L-glutamate 5-phosphate => N-Acetyl-L-glutamate 5-semialdehyde. N-Acetyl-L-glutamate 5-semialdehyde + Orthophosphate + NADP+ <=> N-Acetyl-L-glutamate 5-phosphate + NADPH + H+ (R03443, EC 1.2.1.38). Catalysed by N-acetyl-gamma-glutamyl-phosphate reductase: argC (RBB75_16610).
4. N-Acetyl-L-glutamate 5-semialdehyde => N-Acetylornithine. N-Acetylornithine + 2-Oxoglutarate <=> N-Acetyl-L-glutamate 5-semialdehyde + L-Glutamate (R02283, EC 2.6.1.11). Catalysed by acetylornithine/N-succinyldiaminopimelate aminotransferase: RBB75_16600.
5. N-Acetylornithine => L-Ornithine. N-Acetylornithine + H2O <=> Acetate + L-Ornithine (R00669, EC 3.5.1.16). Catalysed by acetylornithine deacetylase: RBB75_17675. Alternatively: N-Acetylornithine + L-Glutamate <=> L-Ornithine + N-Acetyl-L-glutamate (R02282, EC 2.3.1.35). Catalysed by glutamate N-acetyltransferase / amino-acid N-acetyltransferase: argJ.

## Glycolysis, core module involving three-carbon compounds (module M00002, complete in this genome)
1. Glycerone phosphate <=> D-Glyceraldehyde 3-phosphate. D-Glyceraldehyde 3-phosphate <=> Glycerone phosphate (R01015, EC 5.3.1.1). Catalysed by triosephosphate isomerase (TIM): tpiA (RBB75_20090).
2. D-Glyceraldehyde 3-phosphate <=> 3-Phospho-D-glyceroyl phosphate. D-Glyceraldehyde 3-phosphate + Orthophosphate + NAD+ <=> 3-Phospho-D-glyceroyl phosphate + NADH + H+ (R01061, EC 1.2.1.12). Catalysed by glyceraldehyde 3-phosphate dehydrogenase (phosphorylating): gap (RBB75_20065).
3. 3-Phospho-D-glyceroyl phosphate <=> 3-Phospho-D-glycerate. Reaction R01512.
4. 3-Phospho-D-glycerate <=> 2-Phospho-D-glycerate. 2-Phospho-D-glycerate <=> 3-Phospho-D-glycerate (R01518, EC 5.4.2.12). Catalysed by 2,3-bisphosphoglycerate-independent phosphoglycerate mutase: gpmI (RBB75_18675).
5. 2-Phospho-D-glycerate <=> Phosphoenolpyruvate. 2-Phospho-D-glycerate <=> Phosphoenolpyruvate + H2O (R00658, EC 4.2.1.11). Catalysed by enolase 1/2/3: eno (RBB75_18690).
6. Phosphoenolpyruvate => Pyruvate. ATP + Pyruvate <=> ADP + Phosphoenolpyruvate (R00200, EC 2.7.1.40). Catalysed by pyruvate kinase: pyk (RBB75_14045).

## Pentose phosphate pathway, non-oxidative phase, fructose-6P => ribose-5P (module M00007, complete in this genome)
1. D-Fructose 6-phosphate + D-Glyceraldehyde 3-phosphate <=> D-Erythrose 4-phosphate + D-Xylulose 5-phosphate (R01067, EC 2.2.1.1). Catalysed by transketolase: tkt (RBB75_10280).
2. D-Erythrose 4-phosphate + D-Fructose 6-phosphate <=> Sedoheptulose 7-phosphate + D-Glyceraldehyde 3-phosphate. Reaction R08575.
3. Sedoheptulose 7-phosphate + D-Glyceraldehyde 3-phosphate <=> D-Ribose 5-phosphate + D-Xylulose 5-phosphate (R01641, EC 2.2.1.1). Catalysed by transketolase: tkt.
4. D-Xylulose 5-phosphate <=> D-Ribulose 5-phosphate. D-Ribulose 5-phosphate <=> D-Xylulose 5-phosphate (R01529, EC 5.1.3.1). Catalysed by ribulose-phosphate 3-epimerase: rpe (RBB75_10455).
5. D-Ribulose 5-phosphate <=> D-Ribose 5-phosphate. D-Ribose 5-phosphate <=> D-Ribulose 5-phosphate (R01056, EC 5.3.1.6). Catalysed by ribose 5-phosphate isomerase A: rpiA (RBB75_12560).

## Arginine biosynthesis, ornithine => arginine (module M00844, complete in this genome)
1. Carbamoyl phosphate + L-Ornithine => L-Citrulline. Carbamoyl phosphate + L-Ornithine <=> Orthophosphate + L-Citrulline (R01398, EC 2.1.3.3). Catalysed by ornithine carbamoyltransferase: argF (RBB75_16595).
2. L-Citrulline + L-Aspartate => N-(L-Arginino)succinate. ATP + L-Citrulline + L-Aspartate <=> AMP + Diphosphate + N-(L-Arginino)succinate (R01954, EC 6.3.4.5). Catalysed by argininosuccinate synthase: argG (RBB75_16590).
3. N-(L-Arginino)succinate => L-Arginine + Fumarate. N-(L-Arginino)succinate <=> Fumarate + L-Arginine (R01086, EC 4.3.2.1). Catalysed by argininosuccinate lyase: argH (RBB75_16580).

## Histidine biosynthesis, PRPP => histidine (module M00026, partly present)
1. 5-Phospho-alpha-D-ribose 1-diphosphate => 1-(5-Phospho-D-ribosyl)-ATP. 1-(5-Phospho-D-ribosyl)-ATP + Diphosphate <=> ATP + 5-Phospho-alpha-D-ribose 1-diphosphate (R01071, EC 2.4.2.17). Catalysed by ATP phosphoribosyltransferase: hisG (RBB75_11000).
2. 1-(5-Phospho-D-ribosyl)-ATP => Phosphoribosyl-AMP. Reaction R04035.
3. Phosphoribosyl-AMP => 5-(5-Phospho-D-ribosylaminoformimino)-1-(5-phosphoribosyl)-imidazole-4-carboxamide. Phosphoribosyl-AMP + H2O <=> 5-(5-Phospho-D-ribosylaminoformimino)-1-(5-phosphoribosyl)-imidazole-4-carboxamide (R04037, EC 3.5.4.19). Catalysed by phosphoribosyl-AMP cyclohydrolase: hisI (RBB75_11005).
4. 5-(5-Phospho-D-ribosylaminoformimino)-1-(5-phosphoribosyl)-imidazole-4-carboxamide <=> N-(5'-Phospho-D-1'-ribulosylformimino)-5-amino-1-(5''-phospho-D-ribosyl)-4-imidazolecarboxamide (R04640, EC 5.3.1.16). Catalysed by phosphoribosylformimino-5-aminoimidazole carboxamide ribotide isomerase: RBB75_10965.
5. N-(5'-Phospho-D-1'-ribulosylformimino)-5-amino-1-(5''-phospho-D-ribosyl)-4-imidazolecarboxamide => D-erythro-1-(Imidazol-4-yl)glycerol 3-phosphate. N-(5'-Phospho-D-1'-ribulosylformimino)-5-amino-1-(5''-phospho-D-ribosyl)-4-imidazolecarboxamide + L-Glutamine <=> D-erythro-1-(Imidazol-4-yl)glycerol 3-phosphate + 1-(5'-Phosphoribosyl)-5-amino-4-imidazolecarboxamide + L-Glutamate (R04558, EC 4.3.2.10). Catalysed by imidazole glycerol-phosphate synthase subunit HisF: hisF (RBB75_10970); imidazole glycerol-phosphate synthase subunit HisH: hisH (RBB75_10980).
6. D-erythro-1-(Imidazol-4-yl)glycerol 3-phosphate => 3-(Imidazol-4-yl)-2-oxopropyl phosphate. D-erythro-1-(Imidazol-4-yl)glycerol 3-phosphate <=> 3-(Imidazol-4-yl)-2-oxopropyl phosphate + H2O (R03457, EC 4.2.1.19). Catalysed by imidazoleglycerol-phosphate dehydratase: hisB (RBB75_10985).
7. 3-(Imidazol-4-yl)-2-oxopropyl phosphate => L-Histidinol phosphate. L-Histidinol phosphate + 2-Oxoglutarate <=> 3-(Imidazol-4-yl)-2-oxopropyl phosphate + L-Glutamate (R03243, EC 2.6.1.9). Catalysed by histidinol-phosphate aminotransferase: hisC (RBB75_10990).
8. L-Histidinol phosphate => L-Histidinol. Reaction R03013.
9. L-Histidinol => L-Histidinal. L-Histidinol + NAD+ <=> L-Histidinal + NADH + H+ (R03012, EC 1.1.1.23). Catalysed by histidinol dehydrogenase: hisD (RBB75_10995).
10. L-Histidinal => L-Histidine. L-Histidinal + H2O + NAD+ <=> L-Histidine + NADH + H+ (R01163, EC 1.1.1.23). Catalysed by histidinol dehydrogenase: hisD.

## Shikimate pathway, phosphoenolpyruvate + erythrose-4P => chorismate (module M00022, partly present)
1. Phosphoenolpyruvate + D-Erythrose 4-phosphate => 2-Dehydro-3-deoxy-D-arabino-heptonate 7-phosphate. Phosphoenolpyruvate + D-Erythrose 4-phosphate + H2O <=> 2-Dehydro-3-deoxy-D-arabino-heptonate 7-phosphate + Orthophosphate (R01826, EC 2.5.1.54). Catalysed by 3-deoxy-7-phosphoheptulonate synthase: RBB75_16530; 3-deoxy-7-phosphoheptulonate synthase: aroF (RBB75_09255).
2. 2-Dehydro-3-deoxy-D-arabino-heptonate 7-phosphate => 3-Dehydroquinate. 2-Dehydro-3-deoxy-D-arabino-heptonate 7-phosphate <=> 3-Dehydroquinate + Orthophosphate (R03083, EC 4.2.3.4). Catalysed by 3-dehydroquinate synthase: aroB (RBB75_02255).
3. 3-Dehydroquinate => 3-Dehydroshikimate. Reaction R03084.
4. 3-Dehydroshikimate => Shikimate. Shikimate + NADP+ <=> 3-Dehydroshikimate + NADPH + H+ (R02413, EC 1.1.1.25). Catalysed by shikimate dehydrogenase: aroE (RBB75_02110).
5. Shikimate => Shikimate 3-phosphate. Reaction R02412.
6. Shikimate 3-phosphate => 5-O-(1-Carboxyvinyl)-3-phosphoshikimate. Phosphoenolpyruvate + Shikimate 3-phosphate <=> Orthophosphate + 5-O-(1-Carboxyvinyl)-3-phosphoshikimate (R03460, EC 2.5.1.19). Catalysed by 3-phosphoshikimate 1-carboxyvinyltransferase: aroA (RBB75_18340).
7. 5-O-(1-Carboxyvinyl)-3-phosphoshikimate => Chorismate. 5-O-(1-Carboxyvinyl)-3-phosphoshikimate <=> Chorismate + Orthophosphate (R01714, EC 4.2.3.5). Catalysed by chorismate synthase: aroC (RBB75_02330).

## Isoleucine biosynthesis, pyruvate => 2-oxobutanoate (module M00535, partly present)
1. Pyruvate => (R)-2-Methylmalate. Reaction R07399.
2. (R)-2-Methylmalate => 2-Methylmaleate. (R)-2-Methylmalate <=> 2-Methylmaleate + H2O (R03896, EC 4.2.1.35). Catalysed by 3-isopropylmalate/(R)-2-methylmalate dehydratase large subunit: leuC (RBB75_00695); 3-isopropylmalate/(R)-2-methylmalate dehydratase small subunit: leuD (RBB75_00700).
3. 2-Methylmaleate => D-erythro-3-Methylmalate. 2-Methylmaleate + H2O <=> D-erythro-3-Methylmalate (R03898, EC 4.2.1.35). Catalysed by 3-isopropylmalate/(R)-2-methylmalate dehydratase large subunit: leuC; 3-isopropylmalate/(R)-2-methylmalate dehydratase small subunit: leuD.
4. D-erythro-3-Methylmalate => 2-Oxobutanoate. 2-Oxobutanoate + CO2 + NADH + H+ <=> D-erythro-3-Methylmalate + NAD+ (R00994, EC 1.1.1.85). Catalysed by 3-isopropylmalate dehydrogenase: leuB (RBB75_00680).

## Further reactions
  L-Aspartate => 4-Phospho-L-aspartate. ATP + L-Aspartate <=> ADP + 4-Phospho-L-aspartate (R00480, EC 2.7.2.4). Catalysed by aspartate kinase: lysC (RBB75_12625).
  LL-2,6-Diaminoheptanedioate <=> meso-2,6-Diaminoheptanedioate (R02735, EC 5.1.1.7). Catalysed by diaminopimelate epimerase: dapF (RBB75_13085).
  meso-2,6-Diaminoheptanedioate => L-Lysine. meso-2,6-Diaminoheptanedioate <=> L-Lysine + CO2 (R00451, EC 4.1.1.20). Catalysed by diaminopimelate decarboxylase: lysA (RBB75_18610).
  N-Succinyl-2-L-amino-6-oxoheptanedioate => N-Succinyl-LL-2,6-diaminoheptanedioate. N-Succinyl-LL-2,6-diaminoheptanedioate + 2-Oxoglutarate <=> N-Succinyl-2-L-amino-6-oxoheptanedioate + L-Glutamate (R04475, EC 2.6.1.17). Catalysed by acetylornithine/N-succinyldiaminopimelate aminotransferase: RBB75_16600.
  L-Homoserine => O-Succinyl-L-homoserine. Succinyl-CoA + L-Homoserine <=> CoA + O-Succinyl-L-homoserine (R01777, EC 2.3.1.46). Catalysed by homoserine O-acetyltransferase/O-succinyltransferase: RBB75_01710.
  L-Homoserine => O-Phospho-L-homoserine. ATP + L-Homoserine <=> ADP + O-Phospho-L-homoserine (R01771, EC 2.7.1.39). Catalysed by homoserine kinase: thrB (RBB75_01250).
  L-Homocysteine => L-Methionine. 5-Methyltetrahydrofolate + L-Homocysteine <=> Tetrahydrofolate + L-Methionine (R00946, EC 2.1.1.13). Catalysed by 5-methyltetrahydrofolate--homocysteine methyltransferase: metH (RBB75_19435).
  N-Acetyl-L-citrulline => L-Citrulline. N-Acetyl-L-citrulline + H2O <=> Acetate + L-Citrulline (R09107, EC 3.5.1.16). Catalysed by acetylornithine deacetylase: RBB75_17675.
  L-Methionine => S-Adenosyl-L-methionine. Orthophosphate + Diphosphate + S-Adenosyl-L-methionine <=> ATP + L-Methionine + H2O (R00177, EC 2.5.1.6). Catalysed by S-adenosylmethionine synthetase: metK (RBB75_11070).
  Chorismate => Anthranilate. Chorismate + Ammonia <=> Anthranilate + Pyruvate + H2O (R00985, EC 4.1.3.27). Catalysed by anthranilate synthase component I: trpE (RBB75_12385).
  Chorismate => Anthranilate. Chorismate + L-Glutamine <=> Anthranilate + Pyruvate + L-Glutamate (R00986, EC 4.1.3.27). Catalysed by anthranilate synthase component I: trpE.
  1-(2-Carboxyphenylamino)-1-deoxy-D-ribulose 5-phosphate => Indoleglycerol phosphate. 1-(2-Carboxyphenylamino)-1-deoxy-D-ribulose 5-phosphate <=> Indoleglycerol phosphate + CO2 + H2O (R03508, EC 4.1.1.48). Catalysed by indole-3-glycerol phosphate synthase: trpC (RBB75_06500).
  Indoleglycerol phosphate => L-Tryptophan. L-Serine + Indoleglycerol phosphate <=> L-Tryptophan + D-Glyceraldehyde 3-phosphate + H2O (R02722, EC 4.2.1.20). Catalysed by tryptophan synthase alpha chain: trpA (RBB75_09265).
  D-Fructose 6-phosphate <=> D-Fructose 1,6-bisphosphate. ATP + D-Fructose 6-phosphate <=> ADP + D-Fructose 1,6-bisphosphate (R00756, EC 2.7.1.11). Catalysed by ATP-dependent phosphofructokinase / diphosphate-dependent phosphofructokinase: RBB75_16650.
  (S)-1-Pyrroline-5-carboxylate => L-Proline. L-Proline + NADP+ <=> (S)-1-Pyrroline-5-carboxylate + NADPH + H+ (R01251, EC 1.5.1.2). Catalysed by pyrroline-5-carboxylate reductase: proC (RBB75_01295).
  3-Phospho-D-glycerate <=> 3-Phosphonooxypyruvate. 3-Phospho-D-glycerate + NAD+ <=> 3-Phosphonooxypyruvate + NADH + H+ (R01513, EC 1.1.1.95). Catalysed by D-3-phosphoglycerate dehydrogenase / 2-oxoglutarate reductase: serA (RBB75_05570).
  Prephenate => Phenylpyruvate. Prephenate <=> Phenylpyruvate + H2O + CO2 (R01373, EC 4.2.1.51). Catalysed by prephenate dehydratase: pheA (RBB75_03095).
  Phenylpyruvate => L-Phenylalanine. L-Phenylalanine + 2-Oxoglutarate <=> Phenylpyruvate + L-Glutamate (R00694, EC 2.6.1.1, 2.6.1.9). Catalysed by aspartate aminotransferase: RBB75_13000; histidinol-phosphate aminotransferase: hisC.
  3-(4-Hydroxyphenyl)pyruvate => L-Tyrosine. L-Tyrosine + 2-Oxoglutarate <=> 3-(4-Hydroxyphenyl)pyruvate + L-Glutamate (R00734, EC 2.6.1.1, 2.6.1.9). Catalysed by aspartate aminotransferase: RBB75_13000; histidinol-phosphate aminotransferase: hisC.
  Isocitrate => 2-Oxoglutarate. Isocitrate + NADP+ <=> 2-Oxoglutarate + CO2 + NADPH + H+ (R00267, EC 1.1.1.42). Catalysed by isocitrate dehydrogenase: RBB75_15090.
  L-Arogenate => L-Phenylalanine. L-Arogenate <=> L-Phenylalanine + H2O + CO2 (R00691, EC 4.2.1.51). Catalysed by prephenate dehydratase: pheA.
  O-Acetyl-L-serine + Hydrogen sulfide => L-Cysteine. O-Acetyl-L-serine + Hydrogen sulfide <=> L-Cysteine + Acetate (R00897, EC 2.5.1.47). Catalysed by cysteine synthase: cysK (RBB75_01520), cysK (RBB75_09190).
  alpha-Isopropylmalate => (2R,3S)-3-Isopropylmalate. (2R,3S)-3-Isopropylmalate <=> alpha-Isopropylmalate (R10170, EC 4.2.1.33). Catalysed by 3-isopropylmalate/(R)-2-methylmalate dehydratase large subunit: leuC; 3-isopropylmalate/(R)-2-methylmalate dehydratase small subunit: leuD.
  (2R,3S)-3-Isopropylmalate => 4-Methyl-2-oxopentanoate. (2R,3S)-3-Isopropylmalate + NAD+ <=> 4-Methyl-2-oxopentanoate + CO2 + NADH + H+ (R10052, EC 1.1.1.85). Catalysed by 3-isopropylmalate dehydrogenase: leuB.
  L-Aspartate <=> Oxaloacetate. L-Aspartate + 2-Oxoglutarate <=> Oxaloacetate + L-Glutamate (R00355, EC 2.6.1.1). Catalysed by aspartate aminotransferase: RBB75_13000.
  L-Threonine <=> Glycine. L-Threonine <=> Glycine + Acetaldehyde (R00751, EC 4.1.2.48). Catalysed by threonine aldolase: RBB75_16840.
  Glycine <=> L-Serine. 5,10-Methylenetetrahydrofolate + Glycine + H2O <=> Tetrahydrofolate + L-Serine (R00945, EC 2.1.2.1). Catalysed by glycine hydroxymethyltransferase: glyA (RBB75_07370).
  (S)-1-Pyrroline-5-carboxylate => L-Proline. L-Proline + NAD+ <=> (S)-1-Pyrroline-5-carboxylate + NADH + H+ (R01248, EC 1.5.1.2). Catalysed by pyrroline-5-carboxylate reductase: proC.
  O-Phospho-L-serine => L-Cysteine. O-Phospho-L-serine + Hydrogen sulfide <=> L-Cysteine + Orthophosphate (R07274, EC 2.5.1.47). Catalysed by cysteine synthase: cysK.
  L-Histidinol => L-Histidine. L-Histidinol + 2 NAD+ + H2O <=> L-Histidine + 2 NADH + 2 H+ (R01158, EC 1.1.1.23). Catalysed by histidinol dehydrogenase: hisD.
  L-Leucine <=> 4-Methyl-2-oxopentanoate. L-Leucine + 2-Oxoglutarate <=> 4-Methyl-2-oxopentanoate + L-Glutamate (R01090, EC 2.6.1.42). Catalysed by branched-chain amino acid aminotransferase: RBB75_03685.

## Modules complete in this genome
  Valine/isoleucine biosynthesis, pyruvate => valine / 2-oxobutanoate => isoleucine (M00019)
  Cysteine biosynthesis, serine => cysteine (M00021)
  Ornithine biosynthesis, glutamate => ornithine (M00028)
  Citrate cycle, first carbon oxidation, oxaloacetate => 2-oxoglutarate (M00010)
  Glycolysis, core module involving three-carbon compounds (M00002)
  Pentose phosphate pathway, non-oxidative phase, fructose-6P => ribose-5P (M00007)
  Isoleucine biosynthesis, threonine => 2-oxobutanoate => isoleucine (M00570)
  Leucine biosynthesis, 2-oxoisovalerate => 2-oxoisocaproate (M00432)
  Arginine biosynthesis, ornithine => arginine (M00844)
